ROS detoxification in Escherichia coli 2875000
Subsystem of AGORA2 Escherichia coli 2875000, a genome-scale metabolic model of Escherichia coli 2875000, version 2.01. It holds 3 reactions and 8 genes.

reaction | equation | compartment | EC | gene rule | PMID
Superoxide Dismutase | 2 H+ + 2 superoxide -> Hydrogen peroxide + O2 | cytosol | 1.15.1.1 | EC2875000_RS02560 or (EC2875000_RS14265 or WP_000007283.1) or EC2875000_RS14310 or WP_001296937.1 | -
hydrogen peroxide reductase (thioredoxin) | Hydrogen peroxide + Reduced thioredoxin -> 2 H2O + Oxidized thioredoxin | cytosol | 1.11.1.7 | EC2875000_RS03175 | -
Hydrogen-Peroxide:Hydrogen-Peroxide Oxidoreductase Ec:1.11.1.6 | 2 Hydrogen peroxide -> 2 H2O + O2 | cytosol | 1.11.1.6 | (EC2875000_RS13900 or EC2875000_RS02380) or (EC2875000_RS02380 or EC2875000_RS13900) | -